# Phenylalanine metabolism - Micromonospora sp. B006
KEGG pathway micb00360
Organism: Micromonospora sp. B006 (Prokaryotes > Bacteria > Actinomycetota > Micromonospora)
The steps and any description are KEGG's general ones. This genome's genes are matched to them by orthology.
Class: Metabolism > Amino acid metabolism

[Phenylacetate degradation, phenylaxetate => acetyl-CoA/succinyl-CoA (module M00878, partly present)]
(1) Phenylacetic acid => Phenylacetyl-CoA. ATP + Phenylacetic acid + CoA <=> AMP + Diphosphate + Phenylacetyl-CoA (R02539, EC 6.2.1.30). Catalysed by phenylacetate-CoA ligase: MicB006_2568.
(2) Phenylacetyl-CoA => 2-(1,2-Epoxy-1,2-dihydrophenyl)acetyl-CoA. Phenylacetyl-CoA + Oxygen + NADPH + H+ <=> 2-(1,2-Epoxy-1,2-dihydrophenyl)acetyl-CoA + H2O + NADP+ (R09838, EC 1.14.13.149). Catalysed by ring-1,2-phenylacetyl-CoA epoxidase subunit PaaA: MicB006_0392; ring-1,2-phenylacetyl-CoA epoxidase subunit PaaB: MicB006_0393; ring-1,2-phenylacetyl-CoA epoxidase subunit PaaC: MicB006_0394; ring-1,2-phenylacetyl-CoA epoxidase subunit PaaD: MicB006_0395; ring-1,2-phenylacetyl-CoA epoxidase subunit PaaE: MicB006_0396.
(3) 2-(1,2-Epoxy-1,2-dihydrophenyl)acetyl-CoA <=> 2-Oxepin-2(3H)-ylideneacetyl-CoA (R09837, EC 5.3.3.18). Catalysed by 2-(1,2-epoxy-1,2-dihydrophenyl)acetyl-CoA isomerase: MicB006_0696.
(4) 2-Oxepin-2(3H)-ylideneacetyl-CoA => 3-Oxo-5,6-dehydrosuberyl-CoA semialdehyde. Reaction R09836. No gene is listed for this step.
(5) 3-Oxo-5,6-dehydrosuberyl-CoA semialdehyde => 3-Oxo-5,6-dehydrosuberyl-CoA. Reaction R09820. No gene is listed for this step.
(6) 3-Oxo-5,6-dehydrosuberyl-CoA => 5-Carboxy-2-pentenoyl-CoA. 3-Oxo-5,6-dehydrosuberyl-CoA + CoA <=> 5-Carboxy-2-pentenoyl-CoA + Acetyl-CoA (R09839, EC 2.3.1.223). Catalysed by 2-(1,2-epoxy-1,2-dihydrophenyl)acetyl-CoA isomerase: MicB006_0696.
(7) 5-Carboxy-2-pentenoyl-CoA => (3S)-3-Hydroxyadipyl-CoA. 5-Carboxy-2-pentenoyl-CoA + H2O <=> (3S)-3-Hydroxyadipyl-CoA (R06942, EC 4.2.1.17). Catalysed by enoyl-CoA hydratase: MicB006_1275.
(8) (3S)-3-Hydroxyadipyl-CoA => 3-Oxoadipyl-CoA. (3S)-3-Hydroxyadipyl-CoA + NAD+ <=> 3-Oxoadipyl-CoA + NADH + H+ (R06941, EC 1.1.1.157). Catalysed by 3-hydroxybutyryl-CoA dehydrogenase: MicB006_0222, MicB006_4127, MicB006_4142.
(9) 3-Oxoadipyl-CoA => Succinyl-CoA. Reaction R00829. No gene is listed for this step.

[Trans-cinnamate degradation, trans-cinnamate => acetyl-CoA (module M00545, partly present)]
(1) trans-Cinnamate => cis-3-(3-Carboxyethenyl)-3,5-cyclohexadiene-1,2-diol. trans-Cinnamate + Oxygen + NADH + H+ <=> cis-3-(3-Carboxyethenyl)-3,5-cyclohexadiene-1,2-diol + NAD+ (R06783, EC 1.14.12.19). Catalysed by 3-phenylpropionate/trans-cinnamate dioxygenase ferredoxin component: MicB006_3309.
(2) cis-3-(3-Carboxyethenyl)-3,5-cyclohexadiene-1,2-diol => trans-2,3-Dihydroxycinnamate. Reaction R06785. No gene is listed for this step.
(3) From the substrate of step 1: trans-Cinnamate => trans-3-Hydroxycinnamate. Reaction R06781. No gene is listed for this step.
(4) trans-3-Hydroxycinnamate => trans-2,3-Dihydroxycinnamate. trans-3-Hydroxycinnamate + Oxygen + NADH + H+ <=> trans-2,3-Dihydroxycinnamate + H2O + NAD+ (R06787, EC 1.14.13.127). Catalysed by 3-(3-hydroxy-phenyl)propionate hydroxylase: MicB006_2946.
(5) trans-2,3-Dihydroxycinnamate => 2-Hydroxy-6-ketononatrienedioate. Reaction R06788. No gene is listed for this step.
(6) 2-Hydroxy-6-ketononatrienedioate => 2-Hydroxy-2,4-pentadienoate. Reaction R06789. No gene is listed for this step.
(7) 2-Hydroxy-2,4-pentadienoate => 4-Hydroxy-2-oxopentanoate. 2-Hydroxy-2,4-pentadienoate + H2O <=> 4-Hydroxy-2-oxopentanoate (R02601, EC 4.2.1.80). Catalysed by 2-keto-4-pentenoate hydratase: MicB006_3972.
(8) 4-Hydroxy-2-oxopentanoate => Acetaldehyde. Acetaldehyde + Pyruvate <=> 4-Hydroxy-2-oxopentanoate (R00750, EC 4.1.3.39). Catalysed by 4-hydroxy 2-oxovalerate aldolase: MicB006_3970.
(9) Acetaldehyde <=> Acetyl-CoA. Acetaldehyde + CoA + NAD+ <=> Acetyl-CoA + NADH + H+ (R00228, EC 1.2.1.10). Catalysed by acetaldehyde dehydrogenase: MicB006_3971.

[Further reactions]
- 3-(3-Hydroxyphenyl)propanoic acid => 3-(2,3-Dihydroxyphenyl)propanoate. 3-(3-Hydroxyphenyl)propanoic acid + Oxygen + NADH + H+ <=> 3-(2,3-Dihydroxyphenyl)propanoate + H2O + NAD+ (R06786, EC 1.14.13.127). Catalysed by 3-(3-hydroxy-phenyl)propionate hydroxylase: MicB006_2946.
- Phenylpropanoate => cis-3-(Carboxy-ethyl)-3,5-cyclo-hexadiene-1,2-diol. Phenylpropanoate + Oxygen + NADH + H+ <=> cis-3-(Carboxy-ethyl)-3,5-cyclo-hexadiene-1,2-diol + NAD+ (R06782, EC 1.14.12.19). Catalysed by 3-phenylpropionate/trans-cinnamate dioxygenase ferredoxin component: MicB006_3309.
- Phenylacetyl-CoA => Phenylacetic acid. Phenylacetyl-CoA + H2O <=> Phenylacetic acid + CoA (R09840, EC 3.1.2.-). Catalysed by acyl-CoA thioesterase: MicB006_2567.
- Phenylpyruvate <=> L-Phenylalanine. L-Phenylalanine + 2-Oxoglutarate <=> Phenylpyruvate + L-Glutamate (R00694, EC 2.6.1.9). Catalysed by histidinol-phosphate aminotransferase: MicB006_3451, MicB006_1868, MicB006_3995, MicB006_2810.
- Phenylpyruvate => 2-Hydroxyphenylacetate. Phenylpyruvate + Oxygen <=> 2-Hydroxyphenylacetate + CO2 (R01372, EC 1.13.11.27). Catalysed by 4-hydroxyphenylpyruvate dioxygenase: MicB006_1865.
- 2-Phenylacetamide => Phenylacetic acid. 2-Phenylacetamide + H2O <=> Phenylacetic acid + Ammonia (R02540, EC 3.5.1.4). Catalysed by amidase: MicB006_0975, MicB006_3965.
- L-Phenylalanine => 2-Phenylacetamide. L-Phenylalanine + Oxygen <=> 2-Phenylacetamide + CO2 (R00698, EC 1.11.1.21). Catalysed by catalase-peroxidase: MicB006_2800.
- Phenethylamine <=> Phenylacetaldehyde. Phenethylamine + Oxygen + H2O <=> Phenylacetaldehyde + Ammonia + Hydrogen peroxide (R02613, EC 1.4.3.4). Catalysed by monoamine oxidase: MicB006_2632.
